A KEGG organism pathway
Organism: Aequorivita marisscotiae (Prokaryotes > Bacteria > Bacteroidota > Aequorivita)
Genes are placed on KEGG's reference pathway by orthology. The organism may not use every step.
Only part of this genome's gene assignments is listed here. (part 3 of 3)

[Further reactions]
  UDP-2-acetamido-2,6-dideoxy-beta-L-talose <=> UDP-N-acetyl-beta-L-fucosamine (R10676, EC 5.1.3.28). Catalysed by UDP-N-acetyl-L-fucosamine synthase: wecB (QCQ61_13475).
  Phenylpyruvate <=> L-Phenylalanine. L-Phenylalanine + 2-Oxoglutarate <=> Phenylpyruvate + L-Glutamate (R00694, EC 2.6.1.1, 2.6.1.9). Catalysed by aspartate aminotransferase: QCQ61_07960; histidinol-phosphate aminotransferase: hisC.
  Phosphatidate <=> CDP-diacylglycerol. CTP + Phosphatidate <=> Diphosphate + CDP-diacylglycerol (R01799, EC 2.7.7.41). Catalysed by phosphatidate cytidylyltransferase: QCQ61_07995.
  L-Glutamate 5-semialdehyde <=> L-Glutamate. L-Glutamate 5-semialdehyde + NADP+ + H2O <=> L-Glutamate + NADPH + H+ (R13148, EC 1.2.1.88). Catalysed by 1-pyrroline-5-carboxylate dehydrogenase: pruA (QCQ61_07680).
  UDP-N-acetyl-alpha-D-glucosamine <=> UDP-N-acetyl-D-mannosamine (R00420, EC 5.1.3.14). Catalysed by UDP-N-acetylglucosamine 2-epimerase (non-hydrolysing): wecB (QCQ61_04445), wecB (QCQ61_13580).
  Hexadecanoic acid <=> Palmitoyl-CoA. ATP + Hexadecanoic acid + CoA <=> AMP + Palmitoyl-CoA + Diphosphate (R01280, EC 6.2.1.3). Catalysed by long-chain-fatty-acid---CoA ligase: QCQ61_14040.
  2-Oxoadipate <=> Glutaryl-CoA. 2-Oxoadipate + CoA + NAD+ <=> Glutaryl-CoA + CO2 + NADH + H+ (R01933, EC 1.2.1.-). Catalysed by dihydrolipoyl dehydrogenase: lpdA.
  Malonyl-[acyl-carrier protein] + Hexadecanoyl-[acp] <=> 3-Oxostearoyl-[acp]. Hexadecanoyl-[acp] + Malonyl-[acyl-carrier protein] <=> 3-Oxostearoyl-[acp] + Acyl-carrier protein + CO2 (R07762, EC 2.3.1.179, 2.3.1.41). Catalysed by 3-oxoacyl-[acyl-carrier-protein] synthase I: QCQ61_12380; 3-oxoacyl-[acyl-carrier-protein] synthase II: fabF.
  Propanoyl-CoA <=> Propanoyl phosphate. Propanoyl-CoA + Orthophosphate <=> Propanoyl phosphate + CoA (R00921, EC 2.3.1.8). Catalysed by phosphate acetyltransferase: pta.
  Propanoyl-CoA <=> 2-Methylacetoacetyl-CoA. Propanoyl-CoA + Acetyl-CoA <=> CoA + 2-Methylacetoacetyl-CoA (R00927, EC 2.3.1.16). Catalysed by acetyl-CoA acyltransferase: QCQ61_14070.
  L-Glutamate <=> L-Glutamine. L-Glutamine + H2O <=> L-Glutamate + Ammonia (R00256, EC 3.5.1.2, 6.3.5.5). Catalysed by glutaminase: QCQ61_11845; carbamoyl-phosphate synthase large subunit: carB; carbamoyl-phosphate synthase small subunit: carA.
  L-Glutamate <=> D-Glutamate (R00260, EC 5.1.1.3). Catalysed by glutamate racemase: murI (QCQ61_06520).
  L-Glutamate <=> (S)-1-Pyrroline-5-carboxylate. (S)-1-Pyrroline-5-carboxylate + NAD+ + 2 H2O <=> L-Glutamate + NADH + H+ (R00707, EC 1.2.1.88). Catalysed by 1-pyrroline-5-carboxylate dehydrogenase: pruA.
  (4R)-4-Hydroxy-2-oxoglutarate <=> L-erythro-4-Hydroxyglutamate. L-erythro-4-Hydroxyglutamate + 2-Oxoglutarate <=> (4R)-4-Hydroxy-2-oxoglutarate + L-Glutamate (R05052, EC 2.6.1.1). Catalysed by aspartate aminotransferase: QCQ61_07960.
  L-erythro-4-Hydroxyglutamate <=> L-1-Pyrroline-3-hydroxy-5-carboxylate. L-1-Pyrroline-3-hydroxy-5-carboxylate + NAD+ + 2 H2O <=> L-erythro-4-Hydroxyglutamate + NADH + H+ (R04444, EC 1.2.1.88). Catalysed by 1-pyrroline-5-carboxylate dehydrogenase: pruA.
  L-erythro-4-Hydroxyglutamate <=> L-1-Pyrroline-3-hydroxy-5-carboxylate. L-1-Pyrroline-3-hydroxy-5-carboxylate + NADP+ + 2 H2O <=> L-erythro-4-Hydroxyglutamate + NADPH + H+ (R04445, EC 1.2.1.88). Catalysed by 1-pyrroline-5-carboxylate dehydrogenase: pruA.
  L-erythro-4-Hydroxyglutamate <=> L-4-Hydroxyglutamate semialdehyde. L-erythro-4-Hydroxyglutamate + NADH + H+ <=> L-4-Hydroxyglutamate semialdehyde + NAD+ + H2O (R05051, EC 1.2.1.88). Catalysed by 1-pyrroline-5-carboxylate dehydrogenase: pruA.
  Glycine <=> L-2-Amino-3-oxobutanoic acid. Acetyl-CoA + Glycine <=> CoA + L-2-Amino-3-oxobutanoic acid (R00371, EC 2.3.1.29). Catalysed by glycine C-acetyltransferase: kbl (QCQ61_05040).
  Acetate <=> Acetyl adenylate. ATP + Acetate <=> Diphosphate + Acetyl adenylate (R00316, EC 6.2.1.1). Catalysed by acetyl-CoA synthetase: acs.
  Acetyl adenylate <=> Acetyl-CoA. Acetyl adenylate + CoA <=> AMP + Acetyl-CoA (R00236, EC 6.2.1.1). Catalysed by acetyl-CoA synthetase: acs.
  alpha-D-Ribose 1,2-cyclic phosphate 5-phosphate <=> D-Ribose 1,5-bisphosphate. alpha-D-Ribose 1,2-cyclic phosphate 5-phosphate + H2O <=> D-Ribose 1,5-bisphosphate (R10205, EC 3.1.4.55). Catalysed by phosphoribosyl 1,2-cyclic phosphate phosphodiesterase: QCQ61_13765.
  Pyruvate <=> Acetyl-CoA. Pyruvate + CoA + NAD+ <=> Acetyl-CoA + CO2 + NADH + H+ (R00209, EC 1.2.1.104). Catalysed by pyruvate dehydrogenase E1 component subunit alpha: pdhA (QCQ61_02580); pyruvate dehydrogenase E1 component subunit beta: QCQ61_02745; dihydrolipoyl dehydrogenase: lpdA; pyruvate dehydrogenase E2 component (dihydrolipoyllysine-residue acetyltransferase): QCQ61_02575.
  Pyruvate <=> (R)-Lactate. (R)-Lactate + NAD+ <=> Pyruvate + NADH + H+ (R00704, EC 1.1.1.28). Catalysed by D-lactate dehydrogenase: QCQ61_14575.
  L-Cysteate <=> 3-Sulfopyruvate. L-Cysteate + 2-Oxoglutarate <=> 3-Sulfopyruvate + L-Glutamate (R02433, EC 2.6.1.1). Catalysed by aspartate aminotransferase: QCQ61_07960.
  D-Alanine <=> D-Alanyl-D-alanine. ATP + 2 D-Alanine <=> ADP + Orthophosphate + D-Alanyl-D-alanine (R01150, EC 6.3.2.4). Catalysed by D-alanine-D-alanine ligase: QCQ61_00980.
  3-Sulfinylpyruvate <=> 3-Sulfino-L-alanine. 3-Sulfino-L-alanine + 2-Oxoglutarate <=> 3-Sulfinylpyruvate + L-Glutamate (R02619, EC 2.6.1.1). Catalysed by aspartate aminotransferase: QCQ61_07960.
  Mercaptopyruvate <=> L-Cysteine. L-Cysteine + 2-Oxoglutarate <=> Mercaptopyruvate + Glutamate (R00896, EC 2.6.1.1). Catalysed by aspartate aminotransferase: QCQ61_07960.
  Phosphoenolpyruvate <=> Pyruvate. Nucleoside triphosphate + Pyruvate <=> NDP + Phosphoenolpyruvate (R02320, EC 2.7.1.40). Catalysed by pyruvate kinase: pyk.
  Oxaloacetate <=> L-Aspartate. L-Aspartate + H2O + Oxygen <=> Oxaloacetate + Ammonia + Hydrogen peroxide (R00357, EC 1.4.3.16). Catalysed by L-aspartate oxidase: nadB.
  2-Oxoglutarate <=> Succinyl-CoA. 2-Oxoglutarate + CoA + NAD+ <=> Succinyl-CoA + CO2 + NADH + H+ (R08549, EC 1.2.1.105). Catalysed by dihydrolipoyl dehydrogenase: lpdA.
  D-Glutamate <=> D-Glutamine. D-Glutamine + H2O <=> D-Glutamate + Ammonia (R01579, EC 3.5.1.2). Catalysed by glutaminase: QCQ61_11845.
  Itaconate <=> Itaconyl-CoA. ATP + Itaconate + CoA <=> ADP + Orthophosphate + Itaconyl-CoA (R02404, EC 6.2.1.5). Catalysed by succinyl-CoA synthetase alpha subunit: sucD; succinyl-CoA synthetase beta subunit: sucC.
  GDP <=> GTP. GTP + Pyruvate <=> GDP + Phosphoenolpyruvate (R00430, EC 2.7.1.40). Catalysed by pyruvate kinase: pyk.
  GTP <=> 3',5'-Cyclic GMP. GTP <=> 3',5'-Cyclic GMP + Diphosphate (R00434, EC 4.6.1.1). Catalysed by adenylate cyclase: QCQ61_11225.
  Xanthosine 5'-phosphate <=> Xanthosine. Xanthosine 5'-phosphate + H2O <=> Xanthosine + Orthophosphate (R02719, EC 3.1.3.5). Catalysed by 5'/3'-nucleotidase: surE.
  Xanthosine <=> Xanthine. Xanthosine + Orthophosphate <=> Xanthine + alpha-D-Ribose 1-phosphate (R02297, EC 2.4.2.1). Catalysed by purine-nucleoside phosphorylase: deoD.
  Deoxyguanosine <=> dGMP. dGMP + H2O <=> Deoxyguanosine + Orthophosphate (R01968, EC 3.1.3.5). Catalysed by 5'/3'-nucleotidase: surE.
  Deoxyguanosine <=> Guanine. Deoxyguanosine + Orthophosphate <=> Guanine + 2-Deoxy-D-ribose 1-phosphate (R01969, EC 2.4.2.1). Catalysed by purine-nucleoside phosphorylase: deoD.
  Tetrahydrofolate <=> 10-Formyltetrahydrofolate. L-Methionyl-tRNA + 10-Formyltetrahydrofolate <=> Tetrahydrofolate + N-Formylmethionyl-tRNA (R03940, EC 2.1.2.9). Catalysed by methionyl-tRNA formyltransferase: fmt (QCQ61_14930).
  Adenosine <=> Adenine. Adenosine + Orthophosphate <=> Adenine + alpha-D-Ribose 1-phosphate (R01561, EC 2.4.2.1). Catalysed by purine-nucleoside phosphorylase: deoD.
  ATP <=> 3',5'-Cyclic AMP. ATP <=> 3',5'-Cyclic AMP + Diphosphate (R00089, EC 4.6.1.1). Catalysed by adenylate cyclase: QCQ61_11225.
  dATP <=> dADP. dATP + Pyruvate <=> dADP + Phosphoenolpyruvate (R01138, EC 2.7.1.40). Catalysed by pyruvate kinase: pyk.
  dAMP <=> Deoxyadenosine. dAMP + H2O <=> Deoxyadenosine + Orthophosphate (R02088, EC 3.1.3.5). Catalysed by 5'/3'-nucleotidase: surE.
  Deoxyadenosine <=> Adenine. Deoxyadenosine + Orthophosphate <=> Adenine + 2-Deoxy-D-ribose 1-phosphate (R02557, EC 2.4.2.1). Catalysed by purine-nucleoside phosphorylase: deoD.
  Hypoxanthine <=> Deoxyinosine. Deoxyinosine + Orthophosphate <=> Hypoxanthine + 2-Deoxy-D-ribose 1-phosphate (R02748, EC 2.4.2.1). Catalysed by purine-nucleoside phosphorylase: deoD.
  Dimethylallyl diphosphate <=> tRNA containing 6-isopentenyladenosine. Dimethylallyl diphosphate + tRNA adenine <=> Diphosphate + tRNA containing 6-isopentenyladenosine (R01122, EC 2.5.1.75). Catalysed by tRNA dimethylallyltransferase: miaA (QCQ61_15360).
  D-Fructose 1-phosphate <=> Glycerone phosphate. D-Fructose 1-phosphate <=> Glycerone phosphate + D-Glyceraldehyde (R02568, EC 4.1.2.13). Catalysed by fructose-bisphosphate aldolase, class II: fbaA.
  CMP <=> Cytidine. CMP + H2O <=> Cytidine + Orthophosphate (R00511, EC 3.1.3.5). Catalysed by 5'/3'-nucleotidase: surE.
  Cytidine <=> Uridine. Cytidine + H2O <=> Uridine + Ammonia (R01878, EC 3.5.4.5). Catalysed by cytidine deaminase: cdd (QCQ61_02585).
  CMP <=> Cytidine. ATP + Cytidine <=> ADP + CMP (R00513, EC 2.7.1.48). Catalysed by uridine kinase: udk (QCQ61_15060).
  CMP <=> Cytidine. UTP + Cytidine <=> UDP + CMP (R00516). Catalysed by uridine kinase: udk.
  CMP <=> Cytidine. GTP + Cytidine <=> GDP + CMP (R00517, EC 2.7.1.48). Catalysed by uridine kinase: udk.
  CMP <=> Cytidine. dATP + Cytidine <=> dADP + CMP (R01548). Catalysed by uridine kinase: udk.
  CMP <=> Cytidine. dGTP + Cytidine <=> dGDP + CMP (R02091). Catalysed by uridine kinase: udk.
  CMP <=> Cytidine. dCTP + Cytidine <=> dCDP + CMP (R02371). Catalysed by uridine kinase: udk.
  CMP <=> Cytidine. dUTP + Cytidine <=> dUDP + CMP (R02372). Catalysed by uridine kinase: udk.
  CDP <=> CMP. ATP + CMP <=> ADP + CDP (R00512, EC 2.7.4.25). Catalysed by CMP/dCMP kinase: cmk (QCQ61_12785).
  L-Serine <=> L-Cysteine. L-Serine + Hydrogen sulfide <=> L-Cysteine + H2O (R00891, EC 4.2.1.22). Catalysed by cystathionine beta-synthase: QCQ61_13835.
  L-Serine <=> 5,10-Methylenetetrahydromethanopterin. L-Serine + 5,6,7,8-Tetrahydromethanopterin <=> 5,10-Methylenetetrahydromethanopterin + Glycine + H2O (R09099, EC 2.1.2.1). Catalysed by glycine hydroxymethyltransferase: glyA.
  Uroporphyrinogen I <=> Coproporphyrinogen I. Uroporphyrinogen I <=> Coproporphyrinogen I + 4 CO2 (R04972, EC 4.1.1.37). Catalysed by uroporphyrinogen decarboxylase: hemE.
  Heme <=> Heme O. Heme + H2O + trans,trans-Farnesyl diphosphate <=> Heme O + Diphosphate (R07411, EC 2.5.1.141). Catalysed by heme o synthase: cyoE (QCQ61_06390).
  Hydroxyproline <=> L-1-Pyrroline-3-hydroxy-5-carboxylate. Hydroxyproline + NAD+ <=> L-1-Pyrroline-3-hydroxy-5-carboxylate + NADH + H+ (R03291, EC 1.5.1.2). Catalysed by pyrroline-5-carboxylate reductase: proC.
  Hydroxyproline <=> L-1-Pyrroline-3-hydroxy-5-carboxylate. Hydroxyproline + NADP+ <=> L-1-Pyrroline-3-hydroxy-5-carboxylate + NADPH + H+ (R03293, EC 1.5.1.2). Catalysed by pyrroline-5-carboxylate reductase: proC.
  UMP <=> Uridine. UMP + H2O <=> Uridine + Orthophosphate (R00963, EC 3.1.3.5). Catalysed by 5'/3'-nucleotidase: surE.
  UMP <=> Uracil. UMP + Diphosphate <=> Uracil + 5-Phospho-alpha-D-ribose 1-diphosphate (R00966, EC 2.4.2.9). Catalysed by uracil phosphoribosyltransferase: upp (QCQ61_09895); pyrimidine operon attenuation protein / uracil phosphoribosyltransferase: QCQ61_00255.
  UMP <=> Uridine. UTP + Uridine <=> UDP + UMP (R00967). Catalysed by uridine kinase: udk.
  UMP <=> Uridine. GTP + Uridine <=> GDP + UMP (R00968, EC 2.7.1.48). Catalysed by uridine kinase: udk.
  UMP <=> Uridine. ITP + Uridine <=> IDP + UMP (R00970). Catalysed by uridine kinase: udk.
  UMP <=> Uridine. dGTP + Uridine <=> dGDP + UMP (R01880). Catalysed by uridine kinase: udk.
  UMP <=> Uridine. dTTP + Uridine <=> dTDP + UMP (R02097). Catalysed by uridine kinase: udk.
  UMP <=> Uridine. dCTP + Uridine <=> dCDP + UMP (R02327). Catalysed by uridine kinase: udk.
  UMP <=> Uridine. dUTP + Uridine <=> dUDP + UMP (R02332). Catalysed by uridine kinase: udk.
  Thiamin diphosphate <=> Thiamin monophosphate. Thiamin diphosphate + H2O <=> Thiamin monophosphate + Orthophosphate (R00615, EC 3.6.1.-). Catalysed by ribosome biogenesis GTPase / thiamine phosphate phosphatase: rsgA.
  2-Polyprenyl-6-methoxy-1,4-benzoquinone <=> 2-Polyprenyl-3-methyl-6-methoxy-1,4-benzoquinone. 2-Polyprenyl-6-methoxy-1,4-benzoquinone + S-Adenosyl-L-methionine <=> 2-Polyprenyl-3-methyl-6-methoxy-1,4-benzoquinone + S-Adenosyl-L-homocysteine (R08774). Catalysed by demethylmenaquinone methyltransferase / 2-methoxy-6-polyprenyl-1,4-benzoquinol methylase: ubiE.
  UDP-N-acetylmuramoyl-L-alanyl-gamma-D-glutamyl-meso-2,6-diaminopimelate <=> UDP-N-acetylmuramoyl-L-alanyl-D-glutamyl-6-carboxy-L-lysyl-D-alanyl-D-alanine. ATP + UDP-N-acetylmuramoyl-L-alanyl-gamma-D-glutamyl-meso-2,6-diaminopimelate + D-Alanyl-D-alanine <=> ADP + Orthophosphate + UDP-N-acetylmuramoyl-L-alanyl-D-glutamyl-6-carboxy-L-lysyl-D-alanyl-D-alanine (R04617, EC 6.3.2.10). Catalysed by UDP-N-acetylmuramoyl-tripeptide--D-alanyl-D-alanine ligase: murF (QCQ61_02605).
  UDP-N-acetylmuramoyl-L-alanyl-D-glutamyl-6-carboxy-L-lysyl-D-alanyl-D-alanine <=> Undecaprenyl-diphospho-N-acetylmuramoyl-L-alanyl-D-glutamyl-meso-2,6-diaminopimeloyl-D-alanyl-D-alanine. UDP-N-acetylmuramoyl-L-alanyl-D-glutamyl-6-carboxy-L-lysyl-D-alanyl-D-alanine + di-trans,poly-cis-Undecaprenyl phosphate <=> UMP + Undecaprenyl-diphospho-N-acetylmuramoyl-L-alanyl-D-glutamyl-meso-2,6-diaminopimeloyl-D-alanyl-D-alanine (R05630, EC 2.7.8.13). Catalysed by phospho-N-acetylmuramoyl-pentapeptide-transferase: mraY (QCQ61_01325).
  Undecaprenyl-diphospho-N-acetylmuramoyl-L-alanyl-D-glutamyl-meso-2,6-diaminopimeloyl-D-alanyl-D-alanine <=> Undecaprenyl-diphospho-N-acetylmuramoyl-(N-acetylglucosamine)-L-alanyl-D-glutamyl-meso-2,6-diaminopimeloyl-D-alanyl-D-alanine. Undecaprenyl-diphospho-N-acetylmuramoyl-L-alanyl-D-glutamyl-meso-2,6-diaminopimeloyl-D-alanyl-D-alanine + UDP-N-acetyl-alpha-D-glucosamine <=> Undecaprenyl-diphospho-N-acetylmuramoyl-(N-acetylglucosamine)-L-alanyl-D-glutamyl-meso-2,6-diaminopimeloyl-D-alanyl-D-alanine + UDP (R05032, EC 2.4.1.227). Catalysed by UDP-N-acetylglucosamine--N-acetylmuramyl-(pentapeptide) pyrophosphoryl-undecaprenol N-acetylglucosamine transferase: murG (QCQ61_01310).
  L-Formylkynurenine <=> Formylanthranilate. L-Formylkynurenine + H2O <=> Formylanthranilate + L-Alanine (R03936, EC 3.7.1.3). Catalysed by kynureninase: kynU.
  Anthranilate <=> L-Kynurenine. L-Kynurenine + H2O <=> Anthranilate + L-Alanine (R00987, EC 3.7.1.3). Catalysed by kynureninase: kynU.
  Nicotinate <=> Nicotinamide. Nicotinamide + H2O <=> Nicotinate + Ammonia (R01268, EC 3.5.1.19). Catalysed by nicotinamidase/pyrazinamidase: pncA (QCQ61_13860).
  Nicotinate D-ribonucleotide <=> Nicotinate D-ribonucleoside. Nicotinate D-ribonucleotide + H2O <=> Nicotinate D-ribonucleoside + Orthophosphate (R03346, EC 3.1.3.5). Catalysed by 5'/3'-nucleotidase: surE.
  Nicotinate D-ribonucleoside <=> Nicotinate. Nicotinate D-ribonucleoside + Orthophosphate <=> Nicotinate + alpha-D-Ribose 1-phosphate + H+ (R02295, EC 2.4.2.1). Catalysed by purine-nucleoside phosphorylase: deoD.
  NAD+ <=> NADP+. NADPH + NAD+ + H+ <=> NADP+ + NADH + H+ (R13176, EC 7.1.1.1). Catalysed by proton-translocating NAD(P)+ transhydrogenase subunit beta: QCQ61_04140.
  dGDP <=> dGTP. dGTP + Pyruvate <=> dGDP + Phosphoenolpyruvate (R01858, EC 2.7.1.40). Catalysed by pyruvate kinase: pyk.
  dGDP <=> dGMP. ATP + dGMP <=> ADP + dGDP (R02090, EC 2.7.4.8). Catalysed by guanylate kinase: gmk.
  dCDP <=> dCMP. ATP + dCMP <=> ADP + dCDP (R01665, EC 2.7.4.25). Catalysed by CMP/dCMP kinase: cmk.
  L-Alanine <=> D-Alanine (R00401, EC 5.1.1.1). Catalysed by alanine racemase: alr (QCQ61_04305).
  Indole <=> L-Tryptophan. L-Serine + Indole <=> L-Tryptophan + H2O (R00674, EC 4.2.1.20). Catalysed by tryptophan synthase alpha chain: trpA.
  Pyridoxal phosphate <=> Pyridoxamine phosphate. Pyridoxamine phosphate + H2O + Oxygen <=> Pyridoxal phosphate + Ammonia + Hydrogen peroxide (R00277, EC 1.4.3.5). Catalysed by pyridoxamine 5'-phosphate oxidase: pdxH.
  Thymine <=> Thymidine. Thymidine + Orthophosphate <=> Thymine + 2-Deoxy-D-ribose 1-phosphate (R01570, EC 2.4.2.4). Catalysed by thymidine phosphorylase: QCQ61_14600.
  Thymidine <=> dTMP. dTMP + H2O <=> Thymidine + Orthophosphate (R01569, EC 3.1.3.5). Catalysed by 5'/3'-nucleotidase: surE.
  3-Oxopimeloyl-CoA <=> Glutaryl-CoA. 3-Oxopimeloyl-CoA + CoA <=> Glutaryl-CoA + Acetyl-CoA (R05586, EC 2.3.1.16). Catalysed by acetyl-CoA acyltransferase: QCQ61_14070.
  4a-Hydroxytetrahydrobiopterin <=> Dihydrobiopterin. 4a-Hydroxytetrahydrobiopterin <=> Dihydrobiopterin + H2O (R04734, EC 4.2.1.96). Catalysed by 4a-hydroxytetrahydrobiopterin dehydratase: QCQ61_11835.
  Propanoate <=> Propanoyl-CoA. ATP + Propanoate + CoA <=> AMP + Diphosphate + Propanoyl-CoA (R00925, EC 6.2.1.1). Catalysed by acetyl-CoA synthetase: acs.
  N1-(3-Aminopropyl)agmatine <=> Spermidine. N1-(3-Aminopropyl)agmatine + H2O <=> Spermidine + Urea (R10347, EC 3.5.3.24). Catalysed by N1-aminopropylagmatine ureohydrolase: speB (QCQ61_06630).
  L-Glutamate 5-semialdehyde <=> L-Glutamate. L-Glutamate 5-semialdehyde + NAD+ + H2O <=> L-Glutamate + NADH + H+ (R00245, EC 1.2.1.88). Catalysed by 1-pyrroline-5-carboxylate dehydrogenase: pruA.
  3'-Phosphoadenylyl sulfate <=> Adenylyl sulfate. 3'-Phosphoadenylyl sulfate + H2O <=> Adenylyl sulfate + Orthophosphate (R00508, EC 3.1.3.7). Catalysed by 3'(2'), 5'-bisphosphate nucleotidase: cysQ (QCQ61_13570), cysQ (QCQ61_13605).
  N-Acetyl-D-glucosamine 6-phosphate <=> N-Acetylmuramic acid 6-phosphate. (R)-Lactate + N-Acetyl-D-glucosamine 6-phosphate <=> N-Acetylmuramic acid 6-phosphate + H2O (R08555, EC 4.2.1.126). Catalysed by N-acetylmuramic acid 6-phosphate etherase: murQ (QCQ61_00145).
  D-Glucose 6-phosphate <=> D-Fructose 6-phosphate (R00771, EC 5.3.1.9). Catalysed by glucose-6-phosphate isomerase: pgi.
  Glutathione <=> Cys-Gly. Glutathione + H2O <=> Cys-Gly + L-Glutamate (R00494, EC 3.4.19.13). Catalysed by gamma-glutamyltranspeptidase / glutathione hydrolase: ggt (QCQ61_11630).
  Glutathione <=> (5-L-Glutamyl)-L-amino acid. Glutathione + L-Amino acid <=> Cys-Gly + (5-L-Glutamyl)-L-amino acid (R01262, EC 2.3.2.2). Catalysed by gamma-glutamyltranspeptidase / glutathione hydrolase: ggt.
  R-S-Glutathione <=> R-S-Cysteinylglycine. R-S-Glutathione + H2O <=> R-S-Cysteinylglycine + L-Glutamate (R03916, EC 2.3.2.2). Catalysed by gamma-glutamyltranspeptidase / glutathione hydrolase: ggt.
  L-Asparagine <=> L-Aspartate. L-Asparagine + H2O <=> L-Aspartate + Ammonia (R00485, EC 3.5.1.1). Catalysed by L-asparaginase / beta-aspartyl-peptidase: QCQ61_04880, QCQ61_06205.
  L-Asparagine <=> L-Aspartate. ATP + L-Aspartate + L-Glutamine + H2O <=> AMP + Diphosphate + L-Asparagine + L-Glutamate (R00578, EC 6.3.5.4). Catalysed by asparagine synthase (glutamine-hydrolysing): asnB (QCQ61_11600).
  Ethanol <=> Acetaldehyde. Ethanol + NADP+ <=> Acetaldehyde + NADPH + H+ (R00746, EC 1.1.1.2). Catalysed by alcohol/geraniol dehydrogenase (NADP+): QCQ61_02035.
  Deoxycytidine <=> dCMP. dCMP + H2O <=> Deoxycytidine + Orthophosphate (R01664, EC 3.1.3.5). Catalysed by 5'/3'-nucleotidase: surE.
  Pyridoxal <=> Pyridoxamine. Pyridoxamine + H2O + Oxygen <=> Pyridoxal + Ammonia + Hydrogen peroxide (R01710, EC 1.4.3.5). Catalysed by pyridoxamine 5'-phosphate oxidase: pdxH.
  Pyridoxal <=> Pyridoxine. Pyridoxine + Oxygen <=> Pyridoxal + Hydrogen peroxide (R01711, EC 1.4.3.5). Catalysed by pyridoxamine 5'-phosphate oxidase: pdxH.
  Nicotinamide-beta-riboside <=> Nicotinamide. Nicotinamide-beta-riboside + Orthophosphate <=> Nicotinamide + alpha-D-Ribose 1-phosphate (R02294, EC 2.4.2.1). Catalysed by purine-nucleoside phosphorylase: deoD.
  Nicotinamide-beta-riboside <=> Nicotinamide D-ribonucleotide. Nicotinamide D-ribonucleotide + H2O <=> Nicotinamide-beta-riboside + Orthophosphate (R02323, EC 3.1.3.5). Catalysed by 5'/3'-nucleotidase: surE.
  Nicotinamide D-ribonucleotide <=> NAD+. ATP + Nicotinamide D-ribonucleotide <=> Diphosphate + NAD+ (R00137, EC 2.7.7.18). Catalysed by nicotinate-nucleotide adenylyltransferase: nadD.
  Deoxycytidine <=> Deoxyuridine. Deoxycytidine + H2O <=> Deoxyuridine + Ammonia (R02485, EC 3.5.4.5). Catalysed by cytidine deaminase: cdd.
  Deoxyuridine <=> dUMP. dUMP + H2O <=> Deoxyuridine + Orthophosphate (R02102, EC 3.1.3.5). Catalysed by 5'/3'-nucleotidase: surE.
  Deoxyuridine <=> Uracil. Deoxyuridine + Orthophosphate <=> Uracil + 2-Deoxy-D-ribose 1-phosphate (R02484, EC 2.4.2.4, 2.4.2.1). Catalysed by thymidine phosphorylase: QCQ61_14600; purine-nucleoside phosphorylase: deoD.
  beta-D-Fructose 6-phosphate <=> alpha-D-Glucose 6-phosphate. alpha-D-Glucose 6-phosphate <=> beta-D-Fructose 6-phosphate (R02740, EC 5.3.1.9). Catalysed by glucose-6-phosphate isomerase: pgi.
  2-Deoxy-D-ribose 5-phosphate <=> D-Glyceraldehyde 3-phosphate. 2-Deoxy-D-ribose 5-phosphate <=> D-Glyceraldehyde 3-phosphate + Acetaldehyde (R01066, EC 4.1.2.4). Catalysed by deoxyribose-phosphate aldolase: deoC (QCQ61_10195).
  UDP-N-acetylmuramoyl-L-alanine <=> UDP-N-acetylmuramoyl-L-alanyl-D-glutamate. ATP + UDP-N-acetylmuramoyl-L-alanine + D-Glutamate <=> ADP + Orthophosphate + UDP-N-acetylmuramoyl-L-alanyl-D-glutamate (R02783, EC 6.3.2.9). Catalysed by UDP-N-acetylmuramoylalanine--D-glutamate ligase: murD (QCQ61_01320).
  UDP-N-acetylmuramoyl-L-alanyl-gamma-D-glutamyl-L-lysine <=> UDPMurNAc(oyl-L-Ala-D-gamma-Glu-L-Lys-D-Ala-D-Ala). ATP + UDP-N-acetylmuramoyl-L-alanyl-gamma-D-glutamyl-L-lysine + D-Alanyl-D-alanine <=> ADP + Orthophosphate + UDPMurNAc(oyl-L-Ala-D-gamma-Glu-L-Lys-D-Ala-D-Ala) (R04573, EC 6.3.2.10). Catalysed by UDP-N-acetylmuramoyl-tripeptide--D-alanyl-D-alanine ligase: murF.
  UDPMurNAc(oyl-L-Ala-D-gamma-Glu-L-Lys-D-Ala-D-Ala) <=> MurAc(oyl-L-Ala-D-gamma-Glu-L-Lys-D-Ala-D-Ala)-diphospho-undecaprenol. UDPMurNAc(oyl-L-Ala-D-gamma-Glu-L-Lys-D-Ala-D-Ala) + di-trans,poly-cis-Undecaprenyl phosphate <=> UMP + MurAc(oyl-L-Ala-D-gamma-Glu-L-Lys-D-Ala-D-Ala)-diphospho-undecaprenol (R05629, EC 2.7.8.13). Catalysed by phospho-N-acetylmuramoyl-pentapeptide-transferase: mraY.
  MurAc(oyl-L-Ala-D-gamma-Glu-L-Lys-D-Ala-D-Ala)-diphospho-undecaprenol <=> Undecaprenyl-diphospho-N-acetylmuramoyl-(N-acetylglucosamine)-L-alanyl-gamma-D-glutamyl-L-lysyl-D-alanyl-D-alanine. MurAc(oyl-L-Ala-D-gamma-Glu-L-Lys-D-Ala-D-Ala)-diphospho-undecaprenol + UDP-N-acetyl-alpha-D-glucosamine <=> Undecaprenyl-diphospho-N-acetylmuramoyl-(N-acetylglucosamine)-L-alanyl-gamma-D-glutamyl-L-lysyl-D-alanyl-D-alanine + UDP (R05662, EC 2.4.1.227). Catalysed by UDP-N-acetylglucosamine--N-acetylmuramyl-(pentapeptide) pyrophosphoryl-undecaprenol N-acetylglucosamine transferase: murG.
  UDP-N-acetylmuramoyl-L-alanine <=> UDP-N-acetylmuramate. ATP + UDP-N-acetylmuramate + L-Alanine <=> ADP + Orthophosphate + UDP-N-acetylmuramoyl-L-alanine (R03193, EC 6.3.2.8). Catalysed by UDP-N-acetylmuramate--alanine ligase: murC (QCQ61_01305).
  3'-AMP <=> Adenosine. 3'-AMP + H2O <=> Adenosine + Orthophosphate (R01562, EC 3.1.3.6). Catalysed by 5'/3'-nucleotidase: surE.
  3'-UMP <=> Uridine. 3'-UMP + H2O <=> Uridine + Orthophosphate (R01877, EC 3.1.3.6). Catalysed by 5'/3'-nucleotidase: surE.
  Carbamate <=> Carbamoyl phosphate. ATP + Carbamate <=> ADP + Carbamoyl phosphate (R01395, EC 6.3.5.5). Catalysed by carbamoyl-phosphate synthase large subunit: carB; carbamoyl-phosphate synthase small subunit: carA.
  D-Allose 6-phosphate <=> D-Allulose 6-phosphate (R09030, EC 5.3.1.6). Catalysed by ribose 5-phosphate isomerase B: rpiB.
  Glutaminyl-tRNA <=> L-Glutamine. ATP + L-Glutamine + tRNA(Gln) <=> AMP + Diphosphate + Glutaminyl-tRNA (R03652, EC 6.1.1.18). Catalysed by glutaminyl-tRNA synthetase: QCQ61_04570.
  3'-CMP <=> Cytidine. 3'-CMP + H2O <=> Cytidine + Orthophosphate (R02370, EC 3.1.3.6). Catalysed by 5'/3'-nucleotidase: surE.
  L-Selenomethionine <=> Selenomethionyl-tRNA(Met). ATP + L-Selenomethionine + tRNA(Met) <=> AMP + Diphosphate + Selenomethionyl-tRNA(Met) (R04773, EC 6.1.1.10). Catalysed by methionyl-tRNA synthetase: metG (QCQ61_05320).
  Guanosine 3'-phosphate <=> Guanosine. Guanosine 3'-phosphate + H2O <=> Guanosine + Orthophosphate (R02148, EC 3.1.3.6). Catalysed by 5'/3'-nucleotidase: surE.
  (S)-2-Aminobutanoate <=> 2-Oxobutanoate. (S)-2-Aminobutanoate + 2-Oxoglutarate <=> 2-Oxobutanoate + L-Glutamate (R10991, EC 2.6.1.42). Catalysed by branched-chain amino acid aminotransferase: QCQ61_08270.
  Acyl-[acyl-carrier protein] + Malonyl-[acyl-carrier protein] <=> 3-Oxoacyl-[acyl-carrier protein] + CO2 + Acyl-carrier protein (R02768, EC 2.3.1.179, 2.3.1.41). Catalysed by 3-oxoacyl-[acyl-carrier-protein] synthase I: QCQ61_12380; 3-oxoacyl-[acyl-carrier-protein] synthase II: fabF.

[Other genes on the map]
  atpB (QCQ61_05165): F-type H+-transporting ATPase subunit a [K02108]
  atpE (QCQ61_05170): F-type H+-transporting ATPase subunit c [K02110]
  atpA (QCQ61_05185): F-type H+/Na+-transporting ATPase subunit alpha [K02111; EC 7.1.2.2, 7.2.2.1]
  atpD (QCQ61_03635): F-type H+/Na+-transporting ATPase subunit beta [K02112; EC 7.1.2.2, 7.2.2.1]
  atpH (QCQ61_05180): F-type H+-transporting ATPase subunit delta [K02113]
  atpG (QCQ61_05190): F-type H+-transporting ATPase subunit gamma [K02115]
  QCQ61_06395: cytochrome c oxidase subunit 3 [K02276; EC 7.1.1.9]
  QCQ61_01335: penicillin-binding protein [K03587; EC 3.4.16.4]
  mtgA (QCQ61_04755): peptidoglycan glycosyltransferase [K03814; EC 2.4.99.28]
  pbpC (QCQ61_04910): penicillin-binding protein 1C [K05367; EC 2.4.99.28]
  mrdA (QCQ61_07070): penicillin-binding protein 2 [K05515; EC 3.4.16.4]

The pathway described above: Metabolic pathways - Aequorivita marisscotiae
KEGG pathway aequ01100

[Modules complete in this genome]
  Valine/isoleucine biosynthesis, pyruvate => valine / 2-oxobutanoate => isoleucine (M00019)
  Tryptophan biosynthesis, chorismate => tryptophan (M00023)
  Histidine biosynthesis, PRPP => histidine (M00026)
  Methionine degradation (M00035)
  De novo purine biosynthesis, PRPP + glutamine => IMP (M00048)
  beta-Oxidation, acyl-CoA synthesis (M00086)
  Histidine degradation, histidine => N-formiminoglutamate => glutamate (M00045)
  Citrate cycle, first carbon oxidation, oxaloacetate => 2-oxoglutarate (M00010)
  Citrate cycle, second carbon oxidation, 2-oxoglutarate => oxaloacetate (M00011)
  Glycolysis, core module involving three-carbon compounds (M00002)
  Gluconeogenesis, oxaloacetate => fructose-6P (M00003)
  NAD biosynthesis, aspartate => quinolinate => NAD (M00115)
  Pentose phosphate pathway, non-oxidative phase, fructose-6P => ribose-5P (M00007)
  Proline biosynthesis, glutamate => proline (M00015)
  Coenzyme A biosynthesis, pantothenate => CoA (M00120)
  Heme biosynthesis, plants and bacteria, glutamate => heme (M00121)
  Cytochrome c oxidase, prokaryotes (M00155)
  Glycine cleavage system (M00621)
  Isoleucine biosynthesis, threonine => 2-oxobutanoate => isoleucine (M00570)
  F-type ATPase, prokaryotes and chloroplasts (M00157)
  Phosphate acetyltransferase-acetate kinase pathway, acetyl-CoA => acetate (M00579)
  Fatty acid biosynthesis, elongation (M00083)
  Pyruvate oxidation, pyruvate => acetyl-CoA (M00307)
  Phosphatidylethanolamine (PE) biosynthesis, PA => PS => PE (M00093)
  dTDP-L-Rha biosynthesis, Glc-1P => dTDP-L-Rha (M00793)
  Lipoic acid biosynthesis, plants and bacteria, octanoyl-ACP => dihydrolipoyl-E2/H (M00881)
  Proline metabolism (M00972)
  UDP-ManNAcA biosynthesis, UDP-GlcNAc => UDP-ManNAcA (M01014)
  GDP-Man biosynthesis, Fru-6P => GDP-Man (M01000)
